Tryptophan metabolism in Clostridioides difficile 630
Subsystem of Unconfirmed_Organism:_Clostridioides_difficile_630_SEED_model (opencobra/COBRA.papers), a genome-scale metabolic model of Clostridioides difficile 630. It holds 4 reactions and 6 genes.
The model file names no subsystems; reactions are grouped by the subsystem or pathway that their identifiers have in BiGG, VMH, KEGG or MetaCyc, so a group may be only a fragment of its pathway.

1. 5-hydroxyindoleacetaldehyde:oxygen oxidoreductase (rxn11631_c0), EC 1.2.3.1
   H2O + O2 + 5-Hydroxyindoleacetaldehyde <=> H2O2 + H+ + 5-Hydroxyindoleacetate  (cytosol_0)
   Genes: WP_011861447.1 or WP_009897245.1 or WP_011861444.1

2. rxn03366 (rxn03366_c0), EC 1.2.1.-
   H2O + NADP + 5-(2'-Formylethyl)-4,6-dihydroxypicolinate <=> NADPH + 2 H+ + 5-(2'-Carboxyethyl)-4,6-dihydroxypicolinate  (cytosol_0)
   Genes: KNZ77_RS16025 or CDIF630_RS17645

3. rxn03365 (rxn03365_c0), EC 1.2.1.-
   H2O + NAD + 5-(2'-Formylethyl)-4,6-dihydroxypicolinate <=> NADH + 2 H+ + 5-(2'-Carboxyethyl)-4,6-dihydroxypicolinate  (cytosol_0)
   Genes: CDIF630_RS17645 or KNZ77_RS16025

4. rxn02913 (rxn02913_c0), EC 4.1.1.-
   H+ + 3-Hydroxy-L-kynurenine <=> CO2 + 3-Hydroxykynurenamine  (cytosol_0)
   Genes: aspD

Genes: WP_011861447.1, WP_009897245.1, WP_011861444.1, KNZ77_RS16025, CDIF630_RS17645, aspD